Lactobacillus plantarum strain Nizo2029 (Tjmoutinho/Lactobacillus): Atrazine degradation
Organism: Lactiplantibacillus plantarum
4 reactions and 3 genes.
The model file names no subsystems; reactions are grouped by the subsystem or pathway that their identifiers have in BiGG, VMH, KEGG or MetaCyc, so a group may be only a fragment of its pathway.

1. rxn04779 (rxn04779_c), EC 3.5.4.-
   H2O + H+ + Cyromazine <=> NH3 + N-Cyclopropylammeline  (cytosol)
   Genes: 1590_._231_._peg_._2459

2. rxn04780 (rxn04780_c), EC 3.5.4.-
   H2O + H+ + N-Cyclopropylammeline <=> NH3 + N-Cyclopropylammelide  (cytosol)
   Genes: 1590_._231_._peg_._2459

3. rxn04781 (rxn04781_c), EC 3.5.4.-
   H2O + H+ + N-Cyclopropylammelide <=> Cyanuric acid + Cyclopropylamine  (cytosol)
   Genes: 1590_._231_._peg_._2459

4. biuret amidohydrolase (rxn03849_c), EC 3.5.1.84
   H2O + Biuret <=> NH3 + Allophanate  (cytosol)
   Genes: 1590_._231_._peg_._2383 or 1590_._231_._peg_._443